Achromobacter xylosoxidans GCA_028745525.1 (cristalzucsd/Achromobacter_xylosoxidans): Threonine and Lysine Metabolism
Organism: Achromobacter xylosoxidans
19 reactions and 23 genes.
The model file names no subsystems; reactions are grouped by the subsystem or pathway that their identifiers have in BiGG, VMH, KEGG or MetaCyc, so a group may be only a fragment of its pathway.

- N-Succinyl-LL-2,6-diaminoheptanedioate + H2O -> LL-2,6-Diaminoheptanedioate + Succinate in the cytoplasm. Succinyl-diaminopimelate desuccinylase (EC 3.5.1.18), encoded by G_MDD7987777__46__1. Rhea 22611, 22608; KEGG R02734; MetaNetX MNXR104300.
- LL-2,6-Diaminoheptanedioate <-> Meso-2,6-Diaminoheptanedioate in the cytoplasm. Diaminopimelate epimerase (EC 5.1.1.7), encoded by G_MDD7988888__46__1. Rhea 15396, 15395; KEGG R02735; MetaNetX MNXR97143.
- H+ + Meso-2,6-Diaminoheptanedioate -> L-Lysine + CO2 in the cytoplasm. Diaminopimelate decarboxylase (EC 4.1.1.20), encoded by G_MDD7992676__46__1 or G_MDD7987619__46__1. Rhea 15101, 15104; KEGG R00451; MetaNetX MNXR97141.
- H+ + L-Lysine -> 1,5-Diaminopentane + CO2 in the cytoplasm. Lysine decarboxylase (EC 4.1.1.18), encoded by G_MDD7990575__46__1. Rhea 22353, 22354; KEGG R00462; MetaNetX MNXR101256.
- L-Lysine <-> (3S)-3,6-Diaminohexanoate in the cytoplasm. Lysine 2,3-aminomutase (EC 5.4.3.2), encoded by G_MDD7992969__46__1. Rhea 19177, 19180; KEGG R00461; MetaNetX MNXR101254.
- L-Aspartate + ATP <-> ADP + 4-Phospho-L-aspartate in the cytoplasm. Aspartate kinase (EC 2.7.2.4), encoded by G_MDD7993500__46__1. Rhea 23779, 23777; KEGG R00480; MetaNetX MNXR96085.
- L-Aspartate 4-semialdehyde + Phosphate + NADP+ <-> H+ + NADPH + 4-Phospho-L-aspartate in the cytoplasm. Aspartate-semialdehyde dehydrogenase (EC 1.2.1.11), encoded by G_MDD7992474__46__1. Rhea 24285, 24284; KEGG R02291; MetaNetX MNXR96039.
- L-Homoserine + NADP+ <-> H+ + L-Aspartate 4-semialdehyde + NADPH in the cytoplasm. Homoserine dehydrogenase (NADPH) (EC 1.1.1.3), encoded by G_MDD7988484__46__1 or G_MDD7992646__46__1. Rhea 15761, 15764; KEGG R01775; MetaNetX MNXR100734.
- L-Aspartate 4-semialdehyde + Pyruvate -> H+ + 2 H2O + 2,3-Dihydrodipicolinate in the cytoplasm. Dihydrodipicolinate synthase, encoded by G_MDD7988767__46__1. Rhea 14846, 14848; MetaNetX MNXR125801.
- H+ + NADPH + 2,3-Dihydrodipicolinate -> NADP+ + 2,3,4,5-Tetrahydrodipicolinate in the cytoplasm. Dihydrodipicolinate reductase (NADPH) (EC 1.3.1.26), encoded by G_MDD7990277__46__1. MetaNetX MNXR134418.
- H2O + 2,3,4,5-Tetrahydrodipicolinate + Succinyl-CoA -> N-Succinyl-2-L-amino-6-oxoheptanedioate + CoA in the cytoplasm. Tetrahydrodipicolinate succinylase (EC 2.3.1.117), encoded by G_MDD7991943__46__1 or G_MDD7987776__46__1. Rhea 17325, 17327; KEGG R04365; MetaNetX MNXR104806.
- 2-Oxoglutarate + N-Succinyl-LL-2,6-diaminoheptanedioate <-> L-Glutamate + N-Succinyl-2-L-amino-6-oxoheptanedioate in the cytoplasm. Succinyldiaminopimelate transaminase (EC 2.6.1.17), encoded by G_MDD7987775__46__1. Rhea 11960, 11961; KEGG R04475; MetaNetX MNXR104301.
- L-Allo-threonine -> Glycine + Acetaldehyde in the cytoplasm. L-allo-Threonine Aldolase, encoded by G_MDD7990714__46__1 or G_MDD7991124__46__1.
- L-Homoserine + ATP -> H+ + ADP + O-Phospho-L-homoserine in the cytoplasm. Homoserine kinase (EC 2.7.1.39), encoded by G_MDD7988195__46__1. Rhea 13985, 13987; KEGG R01771; MetaNetX MNXR100737.
- H2O + O-Phospho-L-homoserine -> L-Threonine + Phosphate in the cytoplasm. Threonine synthase (EC 4.2.3.1), encoded by G_MDD7988485__46__1. Rhea 10842, 10841; KEGG R01466; MetaNetX MNXR104846.
- L-Threonine -> Glycine + Acetaldehyde in the cytoplasm. Threonine aldolase (EC 4.1.2.5, 4.1.2.48), encoded by G_MDD7991384__46__1 or G_MDD7991947__46__1 or G_MDD7991124__46__1. Rhea 19625, 19626; KEGG R00751; MetaNetX MNXR104833.
- NADP+ + L-Allo-threonine <-> H+ + L-2-Amino-3-oxobutanoate + NADPH in the cytoplasm. L-allo-threonine dehydrogenase (EC 1.1.1.381), encoded by G_MDD7991945__46__1. Rhea 30057, 30058; KEGG R10851; MetaNetX MNXR96121.
- H+ + L-2-Amino-3-oxobutanoate -> Aminoacetone + CO2 in the cytoplasm. L-2-amino-3-oxobutanoate decarboxylation (spontaneous) (EC 1.1.1.381), spontaneous (no gene). Rhea 25654, 25655; KEGG R03758; MetaNetX MNXR95851.
- H+ + Aminoacetone + NADH <-> NAD+ + 1-Aminopropan-2-ol in the cytoplasm. Aminopropanol dehydrogenase reversible (EC 2.3.1.37, 1.1.1.75), encoded by G_MDD7989539__46__1. Rhea 16520, 16519; KEGG R03759; MetaNetX MNXR95894.

Genes: G_MDD7987777__46__1, G_MDD7988888__46__1, G_MDD7988485__46__1, G_MDD7988767__46__1, G_MDD7993500__46__1, G_MDD7992474__46__1, G_MDD7992676__46__1, G_MDD7987619__46__1, G_MDD7988484__46__1, G_MDD7992646__46__1, G_MDD7990575__46__1, G_MDD7991943__46__1, G_MDD7987776__46__1, G_MDD7990714__46__1, G_MDD7991124__46__1, G_MDD7991384__46__1, G_MDD7991947__46__1, G_MDD7990277__46__1, G_MDD7989539__46__1, G_MDD7988195__46__1, G_MDD7987775__46__1, G_MDD7992969__46__1, G_MDD7991945__46__1